Arginine and proline metabolism - Chlamydia trachomatis L2b/Ams4
KEGG pathway ctls00330
Organism: Chlamydia trachomatis L2b/Ams4 (Prokaryotes > Bacteria > Chlamydiota > Chlamydia)
Genes are placed on KEGG's reference pathway by orthology. The organism may not use every step.
Class: Metabolism > Amino acid metabolism

Reactions:
L-Arginine => Agmatine. L-Arginine <=> Agmatine + CO2 (R00566, EC 4.1.1.19). Catalysed by arginine decarboxylase: L2BAMS4_00387.
L-erythro-4-Hydroxyglutamate => (4R)-4-Hydroxy-2-oxoglutarate. L-erythro-4-Hydroxyglutamate + 2-Oxoglutarate <=> (4R)-4-Hydroxy-2-oxoglutarate + L-Glutamate (R05052, EC 2.6.1.1). Catalysed by aspartate aminotransferase: L2BAMS4_00670.
